One subsystem of Generic genome-scale metabolic model of Homo sapiens (QuantitativeBiology/ai-hackathon-humangem), a genome-scale metabolic model of Homo sapiens: 155 reactions and 120 genes.

1. glycine N-acyltransferase (N-arachidonoylglycine), EC 2.3.1.13
   CoA + H+ + N-arachidonoylglycine -> arachidonoyl-CoA + glycine  (mitochondria)
   Genes: GLYAT or GLYATL2 or GLYATL1
   Evidence: PMID 10903396, 10079066 Closed in the default model.

2. L-Kynurenine,NADPH:oxygen oxidoreductase (3-hydroxylating), EC 1.14.13.9
   3-hydroxy-L-kynurenine + H2O + NADP+ <-> H+ + kynurenine + NADPH + O2  (cytosol)
   Genes: KMO

3. kynurenine-oxoglutarate transaminase (AKG), EC 2.6.1.7
   AKG + kynurenine -> 4-hydroxy-2-quinolinecarboxylic acid + glutamate + H2O  (cytosol)
   Genes: KYAT3 or KYAT1
   Evidence: PMID 10756023, 10756023

4. kynurenine-oxoglutarate transaminase (3-hydroxy-L-kynurenine), EC 2.6.1.7
   3-hydroxy-L-kynurenine + AKG <-> glutamate + H2O + xanthurenate  (cytosol)
   Genes: AADAT or KYAT3 or KYAT1
   Evidence: PMID 10559215, 8908429

5. L-Phenylalanine:2-oxoglutarate aminotransferase, EC 2.6.1.1, 2.6.1.5, 2.6.1.57
   AKG + phenylalanine <-> glutamate + phenylpyruvate  (cytosol)
   Genes: GOT1 or GOT2 or TAT

6. Phenylpyruvate:oxygen oxidoreductase (hydroxylating,decarboxylating), EC 1.13.11.27
   O2 + phenylpyruvate -> 2-hydroxyphenylacetate + CO2  (cytosol)
   Genes: HPD Closed in the default model.

7. Phenylpyruvate keto-enol-isomerase, EC 5.3.2.1
   phenylpyruvate -> 2-hydroxy-3-phenylpropenoate  (cytosol)
   Genes: MIF

8. oxo-xanthurenate to xanthurenate conversion
   H+ + oxo-xanthurenate <-> xanthurenate  (cytosol)
   Evidence: PMID 8986443, 8908429

9. L-Kynurenine hydrolase, EC 3.7.1.3
   H2O + kynurenine -> alanine + anthranilate + H+  (cytosol)
   Genes: KYNU
   Evidence: PMID 12850267, 2243296, 2732805, 377059, 501446, 6027578, 6466295 Closed in the default model.

10. kynurenine glucuronidation
   2 H+ + kynurenine + UDP-glucuronate -> 3-hydroxykynurenine-O-beta-D-glucoside + UDP  (cytosol)

11. 3-hydroxykynurenine-O-beta-D-glucoside reduction, EC 3.5.4.-
   3-hydroxykynurenine-O-beta-D-glucoside + NADH -> 4-(2-amino-3-hydroxyphenyl)-4-oxobutanoic acid-O-glucoside + NAD+ + NH3  (cytosol)
   Evidence: PMID 10409626

12. glutamic-oxaloacetic transaminase 1 like, EC 2.6.1.-
   3-hydroxykynurenine-O-beta-D-glucoside + AKG -> glutamate + H2O + xanthurenate-8-O-beta-D-glucoside  (cytosol)
   Genes: GOT1L1
   Evidence: PMID 10409626 Closed in the default model.

13. glutathione transferase (3-hydroxykynurenine-O-beta-D-glucoside), EC 2.5.1.18
   3-hydroxykynurenine-O-beta-D-glucoside + GSH <-> glutathionyl-3-hydroxykynurenine glucoside + H2O  (cytosol)
   Genes: MGST1 or GSTO2 or GSTP1 or MGST2 or GSTZ1 or GSTT2B or GSTM1 or GSTM5 or GSTM3 or MGST3 or GSTO1 or HPGDS or GSTM4 or GSTA4 or GSTA3 or GSTA5 or GSTK1 or GSTM2 or GSTA1 or GSTA2
   Evidence: PMID 10409626

14. 3-Hydroxy-L-kynurenine hydrolase, EC 3.7.1.3
   3-hydroxy-L-kynurenine + H2O -> 3-hydroxyanthranilate + alanine  (cytosol)
   Genes: KYNU Closed in the default model.

15. catalase (3-hydroxyanthranilate), EC 1.11.1.6
   2 3-hydroxyanthranilate + 4 O2 -> cinnavalininate + 4 H+ + 2 H2O2 + 2 O2-  (cytosol)
   Genes: CAT

16. 2-Amino-3-carboxymuconate semialdehyde carboxy-lyase, EC 4.1.1.45
   2-amino-3-carboxymuconate semialdehyde + H+ -> 2-aminomuconate semialdehyde + CO2  (cytosol)
   Genes: ACMSD
   Evidence: PMID 12140278 Closed in the default model.

17. 2-aminomuconate semialdehyde to picolinic acid conversion
   2-aminomuconate semialdehyde <-> H+ + H2O + picolinic acid  (cytosol)
   Evidence: PMID 9291104

18. 2-Aminomuconate semialdehyde:NAD+ 6-oxidoreductase, EC 1.2.1.32
   2-aminomuconate semialdehyde + H2O + NAD+ -> 2-aminomuconate + 2 H+ + NADH  (cytosol)

19. 2-aminomuconate reduction, EC 1.5.1.-
   2-aminomuconate + H2O + NADPH -> 2-oxoadipate + NADP+ + NH3  (cytosol)

20. glutaryl-CoA:electron-transfer flavoprotein 2,3-oxidoreductase (decarboxylating), EC 1.3.8.6
   FAD + glutaryl-CoA + H+ -> CO2 + crotonyl-CoA + FADH2  (mitochondria)
   Genes: GCDH
   Evidence: PMID 3081514

21. 3-hydroxy-L-kynurenine:2-oxoglutarate aminotransferase, EC 2.6.1.7
   3-hydroxy-L-kynurenine + AKG -> 4-(2-amino-3-hydroxyphenyl)-2,4-dioxobutanoate + glutamate  (cytosol)
   Genes: AADAT or KYAT3 or KYAT1
   Evidence: PMID 1017797

22. 4-(2-amino-3-hydroxyphenyl)-2,4-dioxobutanoate to xanthurenate conversion
   4-(2-amino-3-hydroxyphenyl)-2,4-dioxobutanoate -> H2O + xanthurenate  (cytosol)
   Evidence: PMID 18124509, 6027578

23. 1-(1,2,3,4,5-pentahydroxypent... hydrolysis
   1-(1,2,3,4,5-pentahydroxypent-1-yl)-1,2,3,4-tetrahydro-beta-carboline-3-carboxylate + H2O <-> mannose + tryptophan  (cytosol)
   Evidence: PMID 10493906

24. L-tryptophan:oxygen 2,3-oxidoreductase (decyclizing), EC 1.13.11.11, 1.13.11.52
   O2 + tryptophan -> L-formylkynurenine  (cytosol)
   Genes: IDO1 or TDO2 or IDO2
   Evidence: PMID 10564724, 446865, 7514170

25. arylformamidase (L-formylkynurenine), EC 3.5.1.49, 3.5.1.9
   H2O + L-formylkynurenine -> formate + H+ + kynurenine  (cytosol)
   Genes: AFMID

26. Formylkynurenine hydrolase, EC 3.7.1.3
   H2O + L-formylkynurenine -> alanine + formylanthranilate + H+  (cytosol)
   Genes: KYNU
   Evidence: PMID 11354681, 162555, 17334708, 1772066 Closed in the default model.

27. N-Formylanthranilate amidohydrolase, EC 3.5.1.9
   formylanthranilate + H2O -> anthranilate + formate + H+  (cytosol)
   Genes: AFMID
   Evidence: PMID 4140137, 4190298

28. L-tryptophan decarboxy-lyase, EC 4.1.1.28
   H+ + tryptophan -> CO2 + tryptamine  (cytosol)
   Genes: DDC Closed in the default model.

29. S-Adenosyl-L-methionine:amine N-methyltransferase, EC 2.1.1.49
   SAM + tryptamine -> H+ + N-methyltryptamine + SAH  (cytosol)
   Genes: INMT Closed in the default model.

30. Pictet-Spengler condensation of tryptamine with formaldehyde
   formaldehyde + tryptamine -> 1,2,3,4-tetrahydro-beta-carboline + H2O  (cytosol)
   Evidence: PMID 8891913

31. Tryptamine:oxygen oxidoreductase(deaminating), EC 1.4.3.4, 1.4.3.22
   H2O + O2 + tryptamine -> H+ + H2O2 + indole-3-acetaldehyde + NH3  (cytosol)
   Genes: AOC1 or MAOB or MAOA Closed in the default model.

32. Indole-3-acetaldehyde:NAD+ oxidoreductase, EC 1.2.1.3
   H2O + indole-3-acetaldehyde + NAD+ -> 2 H+ + indoleacetate + NADH  (cytosol)
   Genes: ALDH3A2 or ALDH2 or ALDH1B1 or ALDH9A1 or ALDH7A1

33. S-adenosyl-L-methionine:(indol-3-yl)acetate O-methyltransferase, EC 2.1.1.6
   indoleacetate + SAM -> methyl-indole-3-acetate + SAH  (cytosol)
   Genes: COMT or LRRC51
   Evidence: PMID 8527006

34. beta-carboline hydrolysis
   beta-carboline + 2 H2O <-> tryptophan  (cytosol)

35. 5-hydroxy-L-tryptophan:oxygen 2,3-dioxygenase (indole-decyclizing), EC 1.13.11.52
   5-hydroxy-L-tryptophan + O2 -> 5-hydroxy-N-formylkynurenine  (cytosol)
   Genes: IDO1 or IDO2 Closed in the default model.

36. Aryl-formylamine amidohydrolase, EC 3.5.1.9
   5-hydroxy-N-formylkynurenine + H2O -> 5-hydroxykynurenine + formate + H+  (cytosol)
   Genes: AFMID

37. 5-Hydroxykynurenamine decarboxy-lyase, EC 4.1.1.28
   5-hydroxykynurenine + H+ -> 5-hydroxykynurenamine + CO2  (cytosol)
   Genes: DDC Closed in the default model.

38. 5-Hydroxykynurenamine:oxygen oxidoreductase(deaminating)(flavin-containing), EC 1.4.3.4
   5-hydroxykynurenamine + O2 -> 4,6-dihydroxyquinoline + H+ + H2O2 + NH3  (cytosol)
   Genes: MAOB or MAOA Closed in the default model.

39. salsolinol hydrolysis
   H2O + salsolinol <-> acetaldehyde + dopamine  (cytosol)
   Evidence: PMID 8891913, 10556560, 8891913, 10556560, 8891913, 10556560

40. 3-methoxytyramine to N-methylsalsolinol conversion
   3-methoxytyramine + acetaldehyde <-> H2O + N-methylsalsolinol  (cytosol)
   Evidence: PMID 8891913, 10556560, 8891913, 8891913, 10556560, 10556560

41. salsolinol-1-carboxylate hydrolysis
   H2O + salsolinol-1-carboxylate <-> dopamine + pyruvate  (cytosol)
   Evidence: PMID 10556560, 10556560, 8891914, 8891914, 8891914, 10556560

42. dopamine,ascorbate:oxygen oxidoreductase (beta-hydroxylating), EC 1.14.17.1
   ascorbate + dopamine + O2 -> dehydroascorbic acid + H2O + noradrenaline  (cytosol)
   Genes: DBH Closed in the default model.

43. Pictet-Spengler condensation of noradrenaline with formaldehyde
   formaldehyde + noradrenaline -> 4,6,7-trihydroxy-1,2,3,4-tetrahydroisoquinoline + H2O  (cytosol)
   Evidence: PMID 8891913

44. S-Adenosyl-L-methionine:phenylethanolamine N-methyltransferase, EC 2.1.1.28
   noradrenaline + SAM -> adrenaline + H+ + SAH  (cytosol)
   Genes: PNMT Closed in the default model.

45. Pictet-Spengler condensation of adrenaline with formaldehyde
   adrenaline + formaldehyde -> H2O + N-methyl-4,6,7-trihydroxy-1,2,3,4-tetrahydroisoquinoline  (cytosol)
   Evidence: PMID 8891913

46. monoamine oxidase (adrenaline), EC 1.4.3.4
   adrenaline + H2O + O2 -> 3,4-dihydroxymandelaldehyde + H2O2 + methylamine  (cytosol)
   Genes: MAOB or MAOA Closed in the default model.

47. 3,4-Dihydroxymandelaldehyde:NAD+ oxidoreductase, EC 1.2.1.5
   3,4-dihydroxymandelaldehyde + H2O + NAD+ -> 3,4-dihydroxymandelate + 2 H+ + NADH  (cytosol)
   Genes: ALDH3B1 or ALDH3A1 or ALDH3B2 or ALDH1A3
   Evidence: PMID 10424772, 11958479, 3466164 Closed in the default model.

48. S-Adenosyl-L-methionine:catechol O-methyltransferase, EC 2.1.1.6
   3,4-dihydroxymandelate + SAM <-> H+ + SAH + vanillylmandelate  (cytosol)
   Genes: COMT or LRRC51

49. 3,4-Dihydroxymandelaldehyde:NADP+ oxidoreductase, EC 1.2.1.5
   3,4-dihydroxymandelaldehyde + H2O + NADP+ -> 3,4-dihydroxymandelate + 2 H+ + NADPH  (cytosol)
   Genes: ALDH3B1 or ALDH3A1 or ALDH3B2
   Evidence: PMID 11790142, 12604221 Closed in the default model.

50. 3,4-dihydroxyphenylethyleneglycol:NAD+ oxidoreductase, EC 1.1.1.1
   3,4-dihydroxymandelaldehyde + H+ + NADH <-> 3,4-dihydroxyphenylethyleneglycol + NAD+  (cytosol)
   Genes: ADHFE1 or ADH6 or ADH1A or ADH7 or ADH5 or ADH4 or ADH1C

51. S-Adenosyl-L-methionine:catechol O-methyltransferase, EC 2.1.1.6
   3,4-dihydroxyphenylethyleneglycol + SAM -> 3-methoxy-4-hydroxyphenylethyleneglycol + H+ + SAH  (cytosol)
   Genes: COMT or LRRC51

52. S-Adenosyl-L-methionine:catechol O-methyltransferase, EC 2.1.1.6
   adrenaline + SAM -> H+ + L-metanephrine + SAH  (cytosol)
   Genes: COMT or LRRC51

53. L-Metanephrine:oxygen oxidoreductase (deaminating) (flavin-containing), EC 1.4.3.4
   H2O + L-metanephrine + O2 -> 3-methoxy-4-hydroxyphenylglycolaldehyde + H2O2 + methylamine  (cytosol)
   Genes: MAOB or MAOA Closed in the default model.

54. 3-Methoxy-4-hydroxyphenylglycolaldehyde:NAD+ oxidoreductase, EC 1.2.1.5
   3-methoxy-4-hydroxyphenylglycolaldehyde + H2O + NAD+ -> 2 H+ + NADH + vanillylmandelate  (cytosol)
   Genes: ALDH3B1 or ALDH3A1 or ALDH3B2
   Evidence: PMID 17379813, 18621017 Closed in the default model.

55. 3-Methoxy-4-hydroxyphenylglycolaldehyde:NADP+ oxidoreductase, EC 1.2.1.5
   3-methoxy-4-hydroxyphenylglycolaldehyde + H2O + NADP+ -> 2 H+ + NADPH + vanillylmandelate  (cytosol)
   Genes: ALDH3B1 or ALDH3A1 or ALDH3B2
   Evidence: PMID 17379813, 18621017 Closed in the default model.

56. adrenaline to adrenochrome conversion
   adrenaline + O2 -> adrenochrome + H+ + 2 H2O  (cytosol)

57. crystallin zeta (adrenochrome-O-semiquinone), EC 1.6.5.5
   adrenochrome-O-semiquinone + H+ + NADP+ <-> adrenochrome + NADPH  (cytosol)
   Genes: CRYZ
   Evidence: PMID 9164836

58. glutathione transferase (5-S-glutathionyl-adrenochrome hydroquinone), EC 2.5.1.18
   5-S-glutathionyl-adrenochrome hydroquinone <-> adrenochrome + GSH  (cytosol)
   Genes: MGST1 or GSTO2 or GSTP1 or MGST2 or GSTZ1 or GSTT2B or GSTM1 or GSTM5 or GSTM3 or MGST3 or GSTO1 or HPGDS or GSTM4 or GSTA4 or GSTA3 or GSTA5 or GSTK1 or GSTM2 or GSTA1 or GSTA2
   Evidence: PMID 9164836, 9038184

59. glutathione transferase (5-S-glutathionyl-dopamine), EC 2.5.1.18
   5-S-glutathionyl-dopamine <-> dopamine-O-quinone + GSH  (cytosol)
   Genes: MGST1 or GSTO2 or GSTP1 or MGST2 or GSTZ1 or GSTT2B or GSTM1 or GSTM5 or GSTM3 or MGST3 or GSTO1 or HPGDS or GSTM4 or GSTA4 or GSTA3 or GSTA5 or GSTK1 or GSTM2 or GSTA1 or GSTA2
   Evidence: PMID 9164836, 10903891

60. peroxidase (dopamine-O-quinone), EC 1.11.1.7, 1.11.1.8, 1.11.2.2
   dopamine-O-quinone + H2O2 -> H+ + 2 H2O + 2,3-Dihydro-1H-Indole-5,6-Dione  (cytosol)
   Genes: MPO or TPO or EPX or LPO Closed in the default model.

61. crystallin zeta (aminochrome-O-semiquinone), EC 1.6.5.5
   aminochrome-O-semiquinone + NADP+ <-> 2,3-Dihydro-1H-Indole-5,6-Dione + NADPH  (cytosol)
   Genes: CRYZ

62. glutathione transferase (5-S-glutathionyl-noradrenochrome hydroquinone), EC 2.5.1.18
   5-S-glutathionyl-noradrenochrome hydroquinone <-> GSH + noradrenochrome  (cytosol)
   Genes: MGST1 or GSTO2 or GSTP1 or MGST2 or GSTZ1 or GSTT2B or GSTM1 or GSTM5 or GSTM3 or MGST3 or GSTO1 or HPGDS or GSTM4 or GSTA4 or GSTA3 or GSTA5 or GSTK1 or GSTM2 or GSTA1 or GSTA2
   Evidence: PMID 9038184, 9164836

63. glutathione transferase (5-S-glutathionyl-L-dopa), EC 2.5.1.18
   5-S-glutathionyl-L-dopa <-> GSH + L-dopaquinone  (cytosol)
   Genes: MGST1 or GSTO2 or GSTP1 or MGST2 or GSTZ1 or GSTT2B or GSTM1 or GSTM5 or GSTM3 or MGST3 or GSTO1 or HPGDS or GSTM4 or GSTA4 or GSTA3 or GSTA5 or GSTK1 or GSTM2 or GSTA1 or GSTA2
   Evidence: PMID 10903891, 10903891, 10903891, 10903891

64. glutathione transferase (5-S-glutathionyl-dopachrome hydroquinone), EC 2.5.1.18
   5-S-glutathionyl-dopachrome hydroquinone <-> GSH + L-dopachrome  (cytosol)
   Genes: MGST1 or GSTO2 or GSTP1 or MGST2 or GSTZ1 or GSTT2B or GSTM1 or GSTM5 or GSTM3 or MGST3 or GSTO1 or HPGDS or GSTM4 or GSTA4 or GSTA3 or GSTA5 or GSTK1 or GSTM2 or GSTA1 or GSTA2
   Evidence: PMID 10903891

65. 2-carboxy-2,3-dihydro-5,6-dihydroxyindole to L-dopa conversion
   2-carboxy-2,3-dihydro-5,6-dihydroxyindole + L-dopaquinone <-> L-dopa + L-dopachrome  (cytosol)
   Evidence: PMID 11744399

66. catechol O-methyltransferase (L-dopa), EC 2.1.1.6
   L-dopa + SAM -> 3-O-methyldopa + H+ + SAH  (cytosol)
   Genes: COMT or LRRC51
   Evidence: PMID 12075857

67. 3,4-Dihydroxy-L-phenylalanine carboxy-lyase, EC 4.1.1.28
   H+ + L-dopa -> CO2 + dopamine  (cytosol)
   Genes: DDC Closed in the default model.

68. monoamine oxidase (dopamine), EC 1.4.3.4, 1.4.3.21, 1.4.3.22
   dopamine + H2O + O2 -> 3,4-dihydroxyphenylacetaldehyde + H+ + H2O2 + NH3  (cytosol)
   Genes: AOC1 or MAOB or AOC3 or AOC2 or MAOA Closed in the default model.

69. 3,4-Dihydroxyphenylacetaldehyde hydro-lyase (adding dopamine), EC 3.5.99.14
   3,4-dihydroxyphenylacetaldehyde + dopamine <-> H2O + norlaudanosoline  (cytosol)
   Evidence: PMID 8891913, 10556560, 8891913, 8891913, 10556560, 10556560

70. 3,4-dihydroxyphenylacetaldehyde:NAD+ oxidoreductase, EC 1.2.1.5
   3,4-dihydroxyphenylacetaldehyde + H2O + NAD+ -> 3,4-dihydroxyphenylacetate + 2 H+ + NADH  (cytosol)
   Genes: ALDH3B1 or ALDH3A1 or ALDH3B2 Closed in the default model.

71. S-Adenosyl-L-methionine:catechol O-methyltransferase, EC 2.1.1.6
   3,4-dihydroxyphenylacetate + SAM -> H+ + homovanillate + SAH  (cytosol)
   Genes: COMT or LRRC51

72. 3,4-Dihydroxyphenylacetaldehyde:NADP+ oxidoreductase, EC 1.2.1.5
   3,4-dihydroxyphenylacetaldehyde + H2O + NADP+ -> 3,4-dihydroxyphenylacetate + 2 H+ + NADPH  (cytosol)
   Genes: ALDH3B1 or ALDH3A1 or ALDH3B2 Closed in the default model.

73. S-Adenosyl-L-methionine:catechol O-methyltransferase, EC 2.1.1.6
   dopamine + SAM -> 3-methoxytyramine + H+ + SAH  (cytosol)
   Genes: COMT or LRRC51

74. 3-Methoxytyramine:oxygen oxidoreductase (deaminating) (copper-containing), EC 1.4.3.4
   3-methoxytyramine + H2O + O2 -> 3-methoxy-4-hydroxyphenylacetaldehyde + H+ + H2O2 + NH3  (cytosol)
   Genes: MAOB or MAOA Closed in the default model.

75. 3-Methoxy-4-hydroxyphenylacetaldehyde:NAD+ oxidoreductase, EC 1.2.1.5
   3-methoxy-4-hydroxyphenylacetaldehyde + H2O + NAD+ -> 2 H+ + homovanillate + NADH  (cytosol)
   Genes: ALDH3B1 or ALDH3A1 or ALDH3B2 or ALDH1A3
   Evidence: PMID 17379813, 18621017 Closed in the default model.

76. 3-Methoxy-4-hydroxyphenylacetaldehyde:NADP+ oxidoreductase, EC 1.2.1.5
   3-methoxy-4-hydroxyphenylacetaldehyde + H2O + NADP+ -> 2 H+ + homovanillate + NADPH  (cytosol)
   Genes: ALDH3B1 or ALDH3A1 or ALDH3B2
   Evidence: PMID 1898068 Closed in the default model.

77. Pictet-Spengler condensation of dopamine with formaldehyde
   dopamine + formaldehyde -> 6,7-dihydroxy-1,2,3,4-tetrahydroisoquinoline + H2O  (cytosol)
   Evidence: PMID 8891913

78. peroxidase (dopamine), EC 1.11.1.7
   dopamine + H2O2 -> dopamine-O-quinone + 2 H2O  (cytosol)
   Genes: EPX or LPO
   Evidence: PMID 9164836 Closed in the default model.

79. 5-(S-L-cysteinyl)-dopaquinone to 5-S-cysteinyldopa conversion
   5-(S-L-cysteinyl)-dopaquinone + L-dopa <-> 5-S-cysteinyldopa + L-dopaquinone  (cytosol)
   Evidence: PMID 10903891, 10903891, 10903891

80. 1,4-benzothiazine-O-quinonimine to 3,4-dihydro-1,4-benzothiazine-3... conversion
   1,4-benzothiazine-O-quinonimine + 5-S-cysteinyldopa <-> 3,4-dihydro-1,4-benzothiazine-3-carboxylate + 5-(S-L-cysteinyl)-dopaquinone  (cytosol)
   Evidence: PMID 10490271, 10806337

81. 3,4-dihydro-1,4-benzothiazine-3-carboxylate decarboxylation
   3,4-dihydro-1,4-benzothiazine-3-carboxylate -> benzothiazine + CO2 + H+  (cytosol)
   Evidence: PMID 10806337, 10490271

82. 3,5-dihydroxy-3,4-dihydro-1,4-benzothiazine to benzothiazine conversion
   3,5-dihydroxy-3,4-dihydro-1,4-benzothiazine <-> benzothiazine + H2O  (cytosol)
   Evidence: PMID 10806337, 10490271

83. 1,4-benzothiazine-O-quinonimine hydrolysis
   1,4-benzothiazine-O-quinonimine + H+ + H2O <-> 5-(S-L-cysteinyl)-dopaquinone  (cytosol)
   Evidence: PMID 10490271, 10806337

84. 2-carboxy-2,3-dihydro-5,6-dihydroxyindole to L-dopaquinone conversion
   2-carboxy-2,3-dihydro-5,6-dihydroxyindole + H+ <-> L-dopaquinone  (cytosol)
   Evidence: PMID 11744399

85. cysteine and L-dopaquinone to 5-S-cysteinyldopa conversion
   cysteine + L-dopaquinone -> 5-S-cysteinyldopa  (cytosol)
   Evidence: PMID 8931873, 8819121, 8819121, 8931873, 8819121, 8931873

86. crystallin zeta (L-dopachrome), EC 1.6.5.5
   L-dopachrome + NADPH <-> dopachrome-O-semiquinone + H+ + NADP+  (cytosol)
   Genes: CRYZ
   Evidence: PMID 12582999, 10903891, 10903891, 12582999, 10903891, 12582999, 10903891, 12582999

87. L-Dopachrome delta7-delta2-isomerase, EC 5.3.3.12
   L-dopachrome -> 5,6-dihydroxyindole-2-carboxylate  (cytosol)
   Genes: DCT Closed in the default model.

88. tyrosinase (5,6-dihydroxyindole-2-carboxylate), EC 1.1.3.-, 1.14.18.1
   5,6-dihydroxyindole-2-carboxylate + O2 -> 5,6-indolequinone-2-carboxylate + H2O2  (cytosol)
   Genes: TYR or TYRP1
   Evidence: PMID 11171088, 11171088 Closed in the default model.

89. crystallin zeta (noradrenochrome-O-semiquinone), EC 1.6.5.5
   H+ + NADP+ + noradrenochrome-O-semiquinone <-> NADPH + noradrenochrome  (cytosol)
   Genes: CRYZ
   Evidence: PMID 9164836

90. S-Adenosyl-L-methionine:catechol O-methyltransferase, EC 2.1.1.6
   noradrenaline + SAM -> H+ + normetanephrine + SAH  (cytosol)
   Genes: COMT or LRRC51

91. L-Normetanephrine:oxygen oxidoreductase (deaminating) (copper-containing), EC 1.4.3.4
   H2O + normetanephrine + O2 -> 3-methoxy-4-hydroxyphenylglycolaldehyde + H+ + H2O2 + NH3  (cytosol)
   Genes: MAOB or MAOA Closed in the default model.

92. monoamine oxidase (noradrenaline), EC 1.4.3.4
   H2O + noradrenaline + O2 -> 3,4-dihydroxymandelaldehyde + H+ + H2O2 + NH3  (cytosol)
   Genes: MAOB or MAOA Closed in the default model.

93. noradrenaline to noradrenochrome conversion
   noradrenaline -> 5 H+ + noradrenochrome  (cytosol)

94. catechol O-methyltransferase (salsolinol), EC 2.1.1.6
   salsolinol + SAM -> H+ + SAH + salsoline  (cytosol)
   Genes: COMT or LRRC51
   Evidence: PMID 8891913, 10556560, 8891913, 10556560, 10556560, 8891913, 8891913, 10556560

95. catechol O-methyltransferase (salsolinol), EC 2.1.1.6
   salsolinol + SAM -> H+ + N-methylsalsolinol + SAH  (cytosol)
   Genes: COMT or LRRC51
   Evidence: PMID 10556560, 8891913, 10556560, 8891913, 10556560, 8891913, 10556560, 8891913

96. catechol O-methyltransferase (salsolinol-1-carboxylate), EC 2.1.1.6
   salsolinol-1-carboxylate + SAM -> H+ + SAH + salsoline-1-carboxylate  (cytosol)
   Genes: COMT or LRRC51
   Evidence: PMID 8891913, 10556560, 10556560, 8891913, 10556560, 10556560, 8891913, 8891913

97. dopa decarboxylase (salsolinol-1-carboxylate), EC 4.1.1.28
   salsolinol-1-carboxylate -> 1,2-dehydrosalsolinol + CO2 + 2 H+  (cytosol)
   Genes: DDC
   Evidence: PMID 10556560, 8891913, 10556560, 8891913, 10556560, 8891913, 10556560, 8891913 Closed in the default model.

98. 4-hydroxy-3-nitrophenylacetate to 4-hydroxyphenylacetate conversion
   4-hydroxy-3-nitrophenylacetate + 2 H+ <-> 4-hydroxyphenylacetate + nitrite  (cytosol)
   Evidence: PMID 9586954

99. glucuronosyltransferase (3,5,3-triiodo-L-thyronine-beta-D-glucuronoside), EC 2.4.1.17
   3,5,3-triiodo-L-thyronine-beta-D-glucuronoside + H+ + UDP <-> triiodothyronine + UDP-glucuronate  (cytosol)
   Genes: UGT2B10 or UGT2A3 or UGT2B28 or UGT3A1 or UGT2B4 or UGT1A6 or UGT3A2 or UGT2B7 or UGT2A1 or UGT2B15 or UGT2B17 or UGT2B11 or UGT1A5 or UGT1A9 or UGT1A1 or UGT1A8 or UGT1A10 or UGT1A3 or UGT1A7 or UGT1A4
   Evidence: PMID 7263841, 8405382

100. thyroxine 5'-deiodinase (3,3-diiodo-L-thyronine), EC 1.21.99.4, 1.21.99.3
   3,3-diiodo-L-thyronine + iodide + NADP+ <-> NADPH + triiodothyronine  (cytosol)
   Genes: DIO3 or DIO2 or DIO1

101. 3,3',5-triiodo-L-thyronine,iodide:acceptor oxidoreductase (iodinating), EC 1.21.99.4
   iodide + NADP+ + triiodothyronine -> NADPH + thyroxine  (cytosol)
   Genes: DIO2 or DIO1 Closed in the default model.

102. glucuronosyltransferase (3,5,3,5-tetraiodo-L-thyronine-beta-D-glucuronoside), EC 2.4.1.17
   3,5,3,5-tetraiodo-L-thyronine-beta-D-glucuronoside + H+ + UDP <-> thyroxine + UDP-glucuronate  (cytosol)
   Genes: UGT2B10 or UGT2A3 or UGT2B28 or UGT3A1 or UGT2B4 or UGT1A6 or UGT3A2 or UGT2B7 or UGT2A1 or UGT2B15 or UGT2B17 or UGT2B11 or UGT1A5 or UGT1A9 or UGT1A1 or UGT1A8 or UGT1A10 or UGT1A3 or UGT1A7 or UGT1A4
   Evidence: PMID 7263841, 8405382

103. glucuronosyltransferase (3,3-diiodo-L-thyronine), EC 2.4.1.17
   3,3-diiodo-L-thyronine + UDP-glucuronate -> 3,3-diiodo-L-thyronine-beta-D-glucuronoside + H+ + UDP  (cytosol)
   Genes: UGT2B10 or UGT2A3 or UGT2B28 or UGT3A1 or UGT2B4 or UGT1A6 or UGT3A2 or UGT2B7 or UGT2A1 or UGT2B15 or UGT2B17 or UGT2B11 or UGT1A5 or UGT1A9 or UGT1A1 or UGT1A8 or UGT1A10 or UGT1A3 or UGT1A7 or UGT1A4
   Evidence: PMID 7263841

104. glucuronosyltransferase (3,3,5-triiodo-L-thyronine-beta-D-glucuronoside), EC 2.4.1.17
   3,3,5-triiodo-L-thyronine-beta-D-glucuronoside + H+ + UDP <-> reverse triiodthyronine + UDP-glucuronate  (cytosol)
   Genes: UGT2B10 or UGT2A3 or UGT2B28 or UGT3A1 or UGT2B4 or UGT1A6 or UGT3A2 or UGT2B7 or UGT2A1 or UGT2B15 or UGT2B17 or UGT2B11 or UGT1A5 or UGT1A9 or UGT1A1 or UGT1A8 or UGT1A10 or UGT1A3 or UGT1A7 or UGT1A4
   Evidence: PMID 1339448, 7263841, 8405382

105. sulfotransferase (PAPS), EC 2.8.2.-
   PAPS + reverse triiodthyronine -> 3,5,3-triiodothyronine-4-sulfate + H+ + PAP  (cytosol)
   Genes: SULT1B1 or SULT1C2
   Evidence: PMID 10199779, 9463486, 8767510, 11397879, 12039030 Closed in the default model.

106. steroid sulfatase (3,5,3-triiodothyronine-4-sulfate), EC 3.1.6.2
   3,5,3-triiodothyronine-4-sulfate + H2O -> H+ + reverse triiodthyronine + sulfate  (cytosol)
   Genes: STS
   Evidence: PMID 3988241, 8767510, 2765556, 7263841, 11861502

107. glucuronosyltransferase (3,5-diiodo-L-thyronine-beta-D-glucuronoside), EC 2.4.1.17
   3,5-diiodo-L-thyronine-beta-D-glucuronoside + H+ + UDP <-> 3,5-diiodo-L-thyronine + UDP-glucuronate  (cytosol)
   Genes: UGT2B10 or UGT2A3 or UGT2B28 or UGT3A1 or UGT2B4 or UGT1A6 or UGT3A2 or UGT2B7 or UGT2A1 or UGT2B15 or UGT2B17 or UGT2B11 or UGT1A5 or UGT1A9 or UGT1A1 or UGT1A8 or UGT1A10 or UGT1A3 or UGT1A7 or UGT1A4
   Evidence: PMID 3988241, 7263841, 8333863

108. thyroxine 5'-deiodinase (3,5-diiodo-L-thyronine), EC 1.21.99.4
   3,5-diiodo-L-thyronine + iodide + NADP+ -> NADPH + triiodothyronine  (cytosol)
   Genes: DIO2 or DIO1 Closed in the default model.

109. sulfotransferase (3,5-diiodo-L-thyronine), EC 2.8.2.-
   3,5-diiodo-L-thyronine + PAPS -> 3,5-diiodo-L-thyronine-4-O-sulfate + H+ + PAP  (cytosol)
   Genes: SULT1B1 or SULT1C2
   Evidence: PMID 10199779, 9463486, 8767510, 11397879, 12039030 Closed in the default model.

110. steroid sulfatase (3,5-diiodo-L-thyronine-4-O-sulfate), EC 3.1.6.2
   3,5-diiodo-L-thyronine-4-O-sulfate + H2O -> 3,5-diiodo-L-thyronine + H+ + sulfate  (cytosol)
   Genes: STS
   Evidence: PMID 3988241, 8767510, 2765556, 7263841, 11861502

111. thyroxine 5'-deiodinase (3,5-diiodo-L-thyronine), EC 1.21.99.4
   3,5-diiodo-L-thyronine + NADPH -> 3-monoiodo-L-thyronine + iodide + NADP+  (cytosol)
   Genes: DIO2 or DIO1 Closed in the default model.

112. sulfotransferase (3-monoiodo-L-thyronine), EC 2.8.2.-
   3-monoiodo-L-thyronine + PAPS -> 3-monoiodo-L-thyronine-4-O-sulfate + H+ + PAP  (cytosol)
   Genes: SULT1B1 or SULT1C2
   Evidence: PMID 10199779, 9463486, 8767510, 11397879, 12039030 Closed in the default model.

113. steroid sulfatase (3-monoiodo-L-thyronine-4-O-sulfate), EC 3.1.6.2
   3-monoiodo-L-thyronine-4-O-sulfate + H2O -> 3-monoiodo-L-thyronine + H+ + sulfate  (cytosol)
   Genes: STS
   Evidence: PMID 3988241, 8767510, 2765556, 7263841, 11861502

114. thyroxine 5'-deiodinase (3,3-diiodo-L-thyronine), EC 1.21.99.4
   3,3-diiodo-L-thyronine + iodide + NADP+ -> NADPH + reverse triiodthyronine  (cytosol)
   Genes: DIO2 or DIO1 Closed in the default model.

115. N,N-dimethylindoliumolate to N,N-dimethyldopaminequinone conversion
   2 H+ + N,N-dimethylindoliumolate <-> N,N-dimethyldopaminequinone  (cytosol)
   Evidence: PMID 10620346

116. glucuronosyltransferase (3,3-diiodo-L-thyronine), EC 2.4.1.17
   3,3-diiodo-L-thyronine + UDP-glucuronate -> 3,3-diiodo-L-thyronine-beta-D-glucuronoside + H+ + UDP  (endoplasmic reticulum)
   Genes: UGT2B10 or UGT2A3 or UGT2B28 or UGT3A1 or UGT2B4 or UGT1A6 or UGT3A2 or UGT2B7 or UGT2A1 or UGT2B15 or UGT2B17 or UGT2B11 or UGT1A5 or UGT1A9 or UGT1A1 or UGT1A8 or UGT1A10 or UGT1A3 or UGT1A7 or UGT1A4
   Evidence: PMID 7263841

117. glucuronosyltransferase (3,5-diiodo-L-thyronine), EC 2.4.1.17
   3,5-diiodo-L-thyronine + UDP-glucuronate -> 3,5-diiodo-L-thyronine-beta-D-glucuronoside + H+ + UDP  (endoplasmic reticulum)
   Genes: UGT2B10 or UGT2A3 or UGT2B28 or UGT3A1 or UGT2B4 or UGT1A6 or UGT3A2 or UGT2B7 or UGT2A1 or UGT2B15 or UGT2B17 or UGT2B11 or UGT1A5 or UGT1A9 or UGT1A1 or UGT1A8 or UGT1A10 or UGT1A3 or UGT1A7 or UGT1A4
   Evidence: PMID 3988241, 7263841, 8333863

118. thyroxine 5'-deiodinase (3,5-diiodo-L-thyronine), EC 1.21.99.4
   3,5-diiodo-L-thyronine + NADPH -> 3-monoiodo-L-thyronine + iodide + NADP+  (endoplasmic reticulum)
   Genes: DIO2 or DIO1 Closed in the default model.

119. thyroxine 5'-deiodinase (3,3-diiodo-L-thyronine), EC 1.21.99.4, 1.21.99.3
   3,3-diiodo-L-thyronine + iodide + NADP+ <-> NADPH + triiodothyronine  (endoplasmic reticulum)
   Genes: DIO3 or DIO2 or DIO1

120. glucuronosyltransferase (triiodothyronine), EC 2.4.1.17
   triiodothyronine + UDP-glucuronate -> 3,5,3-triiodo-L-thyronine-beta-D-glucuronoside + H+ + UDP  (endoplasmic reticulum)
   Genes: UGT2B10 or UGT2A3 or UGT2B28 or UGT3A1 or UGT2B4 or UGT1A6 or UGT3A2 or UGT2B7 or UGT2A1 or UGT2B15 or UGT2B17 or UGT2B11 or UGT1A5 or UGT1A9 or UGT1A1 or UGT1A8 or UGT1A10 or UGT1A3 or UGT1A7 or UGT1A4
   Evidence: PMID 7263841, 8405382

121. 3,3',5-triiodo-L-thyronine,iodide:acceptor oxidoreductase (iodinating), EC 1.21.99.4
   iodide + NADP+ + triiodothyronine -> NADPH + thyroxine  (endoplasmic reticulum)
   Genes: DIO2 or DIO1 Closed in the default model.

122. glucuronosyltransferase (thyroxine), EC 2.4.1.17
   thyroxine + UDP-glucuronate -> 3,5,3,5-tetraiodo-L-thyronine-beta-D-glucuronoside + H+ + UDP  (endoplasmic reticulum)
   Genes: UGT2B10 or UGT2A3 or UGT2B28 or UGT3A1 or UGT2B4 or UGT1A6 or UGT3A2 or UGT2B7 or UGT2A1 or UGT2B15 or UGT2B17 or UGT2B11 or UGT1A5 or UGT1A9 or UGT1A1 or UGT1A8 or UGT1A10 or UGT1A3 or UGT1A7 or UGT1A4
   Evidence: PMID 7263841, 8405382

123. thyroxine 5'-deiodinase (3,3-diiodo-L-thyronine), EC 1.21.99.4
   3,3-diiodo-L-thyronine + iodide + NADP+ -> NADPH + reverse triiodthyronine  (endoplasmic reticulum)
   Genes: DIO2 or DIO1 Closed in the default model.

124. glucuronosyltransferase (reverse triiodthyronine), EC 2.4.1.17
   reverse triiodthyronine + UDP-glucuronate -> 3,3,5-triiodo-L-thyronine-beta-D-glucuronoside + H+ + UDP  (endoplasmic reticulum)
   Genes: UGT2B10 or UGT2A3 or UGT2B28 or UGT3A1 or UGT2B4 or UGT1A6 or UGT3A2 or UGT2B7 or UGT2A1 or UGT2B15 or UGT2B17 or UGT2B11 or UGT1A5 or UGT1A9 or UGT1A1 or UGT1A8 or UGT1A10 or UGT1A3 or UGT1A7 or UGT1A4
   Evidence: PMID 1339448, 7263841, 8405382

125. thyroxine 5'-deiodinase (3,5-diiodo-L-thyronine), EC 1.21.99.4
   3,5-diiodo-L-thyronine + iodide + NADP+ -> NADPH + triiodothyronine  (endoplasmic reticulum)
   Genes: DIO2 or DIO1 Closed in the default model.

126. L-phenylalanine:oxygen 2-oxidoreductase (decarboxylating), EC 1.11.1.7
   O2 + phenylalanine -> 2-phenylacetamide + CO2 + H2O  (cytosol)
   Genes: EPX Closed in the default model.

127. 2-phenylacetamide amidohydrolase, EC 3.5.1.4
   2-phenylacetamide + H2O -> H+ + NH3 + phenylacetate  (cytosol)
   Genes: FAAH2 Closed in the default model.

128. Phenylacetate:CoA ligase
   ATP + CoA + phenylacetate -> AMP + phenylacetyl-CoA + PPi  (cytosol)

129. Phenylacetyl-CoA:L-glutamine alpha-N-phenylacetyltransferase
   glutamine + phenylacetyl-CoA -> CoA + phenylacetylglutamine  (cytosol)

130. phenylacetyl-CoA:glycine N-phenylacetyltransferase, EC 2.3.1.13
   glycine + phenylacetyl-CoA -> CoA + H+ + phenylacetylglycine  (cytosol)
   Genes: GLYAT Closed in the default model.

131. L-phenylalanine,tetrahydrobiopterin:oxygen oxidoreductase(4-hydroxylating), EC 1.14.16.1
   O2 + phenylalanine + tetrahydrobiopterin -> 4alpha-hydroxytetrahydrobiopterin + tyrosine  (cytosol)
   Genes: PAH Closed in the default model.

132. L-Tyrosine,tetrahydrobiopterin:oxygen oxidoreductase (3-hydroxylating), EC 1.14.16.2
   O2 + tetrahydrobiopterin + tyrosine -> dihydrobiopterin + H2O + L-dopa  (cytosol)
   Genes: TH Closed in the default model.

133. L-Tyrosine:oxygen oxidoreductase, EC 1.14.18.1
   2 H+ + O2 + tyrosine -> H2O + L-dopa  (cytosol)
   Genes: TYR Closed in the default model.

134. L-tyrosine:2-oxoglutarate aminotransferase, EC 2.6.1.1, 2.6.1.5, 2.6.1.57
   AKG + tyrosine -> 4-hydroxyphenylpyruvate + glutamate  (cytosol)
   Genes: GOT1 or GOT2 or TAT
   Evidence: PMID 15865, 3207426, 4396841, 7719646, 7999802

135. 3-(4-Hydroxyphenyl)pyruvate keto-enol-isomerase, EC 5.3.2.1
   4-hydroxyphenylpyruvate -> 2-hydroxy-3-(4-hydroxyphenyl)propenoate  (cytosol)
   Genes: MIF

136. 4-Hydroxyphenylpyruvate:oxygen oxidoreductase (hydroxylating,decarboxylating), EC 1.13.11.27
   4-hydroxyphenylpyruvate + O2 -> CO2 + homogentisate  (cytosol)
   Genes: HPD
   Evidence: PMID 2014797, 3037254, 4627454 Closed in the default model.

137. Homogentisate:oxygen 1,2-oxidoreductase (decyclizing), EC 1.13.11.5
   homogentisate + O2 -> 4-maleylacetoacetate + H+  (cytosol)
   Genes: HGD
   Evidence: PMID 7705358, 9244427 Closed in the default model.

138. 4-Maleylacetoacetate cis-trans-isomerase, EC 5.2.1.2
   4-maleylacetoacetate -> fumarylacetoacetate  (cytosol)
   Genes: GSTZ1

139. 4-fumarylacetoacetate fumarylhydrolase, EC 3.7.1.2
   fumarylacetoacetate + H2O -> acetoacetate + fumarate + H+  (cytosol)
   Genes: FAH
   Evidence: PMID 8364576

140. aromatic 2-oxoacid reductase (4-hydroxyphenylpyruvate), EC 1.1.1.110, 1.1.1.237
   4-hydroxyphenylpyruvate + H+ + NADH -> 4-hydroxyphenyllactate + NAD+  (cytosol)

141. 3-(4-hydroxyphenyl)lactate hydro-lyase (4-coumarate-forming)
   4-hydroxyphenyllactate -> 4-coumarate + H2O  (cytosol)

142. 4-Coumarate:CoA ligase (AMP-forming), EC 6.2.1.12
   4-coumarate + ATP + CoA -> 4-coumaroyl-CoA + AMP + PPi  (cytosol)

143. 4-coumaroyl-CoA oxidation
   4-coumaroyl-CoA + CoA + H2O + NAD+ -> 4-hydroxybenzoyl-CoA + acetyl-CoA + H+ + NADH  (cytosol)

144. 4-Hydroxybenzoyl-CoA hydrolase, EC 3.1.2.23
   4-hydroxybenzoyl-CoA + H2O -> 4-hydroxybenzoate + CoA + H+  (cytosol)

145. L-Tyrosine:oxygen oxidoreductase (deaminating), EC 1.4.3.2
   H2O + O2 + tyrosine -> 4-hydroxyphenylpyruvate + H+ + H2O2 + NH3  (cytosol)
   Genes: IL4I1
   Evidence: PMID 15865, 3207426, 4396841, 7719646, 7999802 Closed in the default model.

146. L-tyrosine carboxy-lyase (tyramine-forming), EC 4.1.1.28
   H+ + tyrosine -> CO2 + tyramine  (cytosol)
   Genes: DDC Closed in the default model.

147. S-Adenosyl-L-methionine:tyramine N-methyltransferase, EC 2.1.1.49, 2.1.1.6
   SAM + tyramine -> H+ + N-methyltyramine + SAH  (cytosol)
   Genes: COMT or LRRC51 or INMT
   Evidence: PMID 9813302, 10552930

148. N-methyltyramine to hordenine conversion, EC 2.1.1.-
   N-methyltyramine + SAM -> H+ + hordenine + SAH  (cytosol)

149. tyrosinase (hordenine), EC 1.14.18.1
   hordenine + O2 -> H2O + N,N-dimethyldopaminequinone  (cytosol)
   Genes: TYR
   Evidence: PMID 10620346 Closed in the default model.

150. tyramine:oxygen oxidoreductase(deaminating)(flavin-containing), EC 1.4.3.4, 1.4.3.21
   H2O + O2 + tyramine -> 4-hydroxyphenylacetaldehyde + H+ + H2O2 + NH3  (cytosol)
   Genes: AOC1 or MAOB or AOC3 or AOC2 or MAOA Closed in the default model.

151. 4-hydroxyphenylacetaldehyde:NAD+ oxidoreductase, EC 1.2.1.5
   4-hydroxyphenylacetaldehyde + H2O + NAD+ -> 4-hydroxyphenylacetate + 2 H+ + NADH  (cytosol)
   Genes: ALDH3B1 or ALDH3A1 or ALDH3B2 or ALDH1A3 Closed in the default model.

152. 4-Hydroxyphenylacetaldehyde:NADP+ oxidoreductase, EC 1.2.1.5
   4-hydroxyphenylacetaldehyde + H2O + NADP+ -> 4-hydroxyphenylacetate + 2 H+ + NADPH  (cytosol)
   Genes: ALDH3B1 or ALDH3A1 or ALDH3B2 Closed in the default model.

153. L-Tyrosine,L-dopa:oxygen oxidoreductase, EC 1.14.18.1
   O2 + tyrosine -> H2O + L-dopaquinone  (cytosol)
   Genes: TYR Closed in the default model.

154. 3,3-diiodo-L-thyronine sulfation, EC 2.8.2.-
   3,3-diiodo-L-thyronine + PAPS -> 3,3-diiodo-L-thyronine-4-O-sulfate + H+ + PAP  (cytosol)
   Genes: NDST1 or UST or CHST10 or SULT4A1 or CHST7 or HS2ST1 or CHST9 or GAL3ST2 or NDST3 or SULT1B1 or HS6ST3 or GAL3ST4 or SULT1C4 or SULT1C2
   Evidence: PMID 10199779, 9463486, 8767510, 11397879, 12039030

155. steroid sulfatase (3,3-diiodo-L-thyronine-4-O-sulfate), EC 3.1.6.2
   3,3-diiodo-L-thyronine-4-O-sulfate + H2O -> 3,3-diiodo-L-thyronine + H+ + sulfate  (cytosol)
   Genes: STS
   Evidence: PMID 8767510, 2765556, 7263841, 11861502, 3988241

Genes: GLYAT, GLYATL2, GLYATL1, IDO1, TDO2, IDO2, AFMID, KYNU, KMO, KYAT3, KYAT1, CAT, ACMSD, GCDH, AADAT, DDC, INMT, AOC1, MAOB, MAOA, ALDH3A2, ALDH2, ALDH1B1, ALDH9A1, ALDH7A1, COMT, LRRC51, GOT1L1, MGST1, GSTO2, GSTP1, MGST2, GSTZ1, GSTT2B, GSTM1, GSTM5, GSTM3, MGST3, GSTO1, HPGDS, GSTM4, GSTA4, GSTA3, GSTA5, GSTK1, GSTM2, GSTA1, GSTA2, GOT1, GOT2, TAT, HPD, MIF, TH, TYR, DBH, PNMT, ALDH3B1, ALDH3A1, ALDH3B2, ALDH1A3, ADHFE1, ADH6, ADH1A, ADH7, ADH5, ADH4, ADH1C, AOC3, AOC2, IL4I1, HGD, FAH, UGT2B10, UGT2A3, UGT2B28, UGT3A1, UGT2B4, UGT1A6, UGT3A2, UGT2B7, UGT2A1, UGT2B15, UGT2B17, UGT2B11, UGT1A5, UGT1A9, UGT1A1, UGT1A8, UGT1A10, UGT1A3, UGT1A7, UGT1A4, EPX, LPO, MPO, TPO, CRYZ, DIO3, DIO2, DIO1, NDST1, UST, CHST10, SULT4A1, CHST7, HS2ST1, CHST9, GAL3ST2, NDST3, SULT1B1, HS6ST3, GAL3ST4, SULT1C4, SULT1C2, STS, DCT, TYRP1, FAAH2, PAH

Subsystem: Phenylalanine, tyrosine and tryptophan biosynthesis